Glycerophospholipid metabolism in Clostridium botulinum A str. Hall (part 1 of 2)
Subsystem of AGORA 1.03 Clostridium botulinum A str. Hall, a genome-scale metabolic model of Clostridium botulinum A str. Hall. It holds 189 reactions and 30 genes.

- 14-methyl-hexa-decanoyl-ACP + Coenzyme A <=> acyl carrier protein + fa12coa,Anteiso-C17:0 CoA Anteisoheptadecanoyl-CoA in the cytosol. 14-methyl-hexa-decanoyl-ACP[acyl-carrier-protein] transferase, encoded by g.1489.peg.2250.
- 2-methylbutanoyl-CoA(4-) + acyl carrier protein <=> 2-methylbutanoyl-ACP,2-methylbutyryl-ACP + Coenzyme A in the cytosol. 2-methylbutanoyl-CoA[acyl-carrier-protein] transferase, encoded by g.1489.peg.2250.
- 12-methyl-tetra-decanoyl-ACP + Coenzyme A <=> acyl carrier protein + fa4coa,Anteiso-C15:0 CoA Anteisopentadecanoyl-CoA in the cytosol. 12-methyl-tetra-decanoyl-ACP[acyl-carrier-protein] transferase, encoded by g.1489.peg.2250.
- acyl carrier protein + isobutyryl-CoA(4-) <=> 2-methylpropionyl-ACP,isobutyryl-ACP + Coenzyme A in the cytosol. 2-methylpropionyl-CoA[acyl-carrier-protein] transferase, encoded by g.1489.peg.2250.
- 14-methyl-pentadecanoyl-ACP + Coenzyme A <=> acyl carrier protein + fa6coa,Iso-C16:0 CoA Isohexadecanoyl-CoA in the cytosol. 14-methyl-pentadecanoyl-ACP[acyl-carrier-protein] transferase, encoded by g.1489.peg.2250.
- 15-methyl-hexa-decanoyl-ACP + Coenzyme A <=> acyl carrier protein + fa11coa, Iso-C17:0 CoA Isoheptadecanoyl-CoA in the cytosol. 15-methyl-hexa-decanoyl-ACP[acyl-carrier-protein] transferase, encoded by g.1489.peg.2250.
- 13-methyl-tetra-decanoyl-ACP + Coenzyme A <=> acyl carrier protein + fa3coa,Iso-C15:0 CoA Isopentadecanoyl-CoA in the cytosol. 13-methyl-tetra-decanoyl-ACP[acyl-carrier-protein] transferase, encoded by g.1489.peg.2250.
- 12-methyl-tridecanoyl-ACP + Coenzyme A <=> acyl carrier protein + fa1coa,Iso-C14:0 CoA Isotetradecanoyl-CoA in the cytosol. 12-methyl-tridecanoyl-ACP[acyl-carrier-protein] transferase, encoded by g.1489.peg.2250.
- acyl carrier protein + Isovaleryl-CoA <=> 3-methylbutanoyl-ACP,isovaleryl-ACP + Coenzyme A in the cytosol. 3-methylbutanoyl-CoA[acyl-carrier-protein] transferase, encoded by g.1489.peg.2250.
- Coenzyme A + Palmitoyl-ACP (n-C16:0ACP) <=> acyl carrier protein + Palmitoyl-CoA (n-C16:0CoA) in the cytosol. hexadecanoyl-ACP[acyl-carrier-protein] transferase, encoded by g.1489.peg.2250.
- Coenzyme A + Octadecanoyl-ACP (n-C18:0ACP) <=> acyl carrier protein + Stearoyl-CoA (n-C18:0CoA) in the cytosol. stearyl-ACP[acyl-carrier-protein] transferase, encoded by g.1489.peg.2250.
- Coenzyme A + Myristoyl-ACP (n-C14:0ACP) <=> acyl carrier protein + Tetradecanoyl-CoA (n-C14:0CoA) in the cytosol. tetradecanoyl-ACP[acyl-carrier-protein] transferase, encoded by g.1489.peg.2250.
- 1-tetradecanoyl-sn-glycerol 3-phosphate + Tetradecanoyl-CoA (n-C14:0CoA) => Coenzyme A + 1,2-ditetradecanoyl-sn-glycerol 3-phosphate in the cytosol. myristoyl-1-acylglycerol-3-phosphate O-acyltransferase, encoded by g.1489.peg.2370 or g.1489.peg.1596.
- CTP + proton + 1,2-ditetradecanoyl-sn-glycerol 3-phosphate => CDP-1,2-ditetradecanoylglycerol + Diphosphate in the cytosol. CDP-diacylglycerol synthetase (n-C14:0) (EC 2.7.7.41), encoded by g.1489.peg.1211.
- CDP-1,2-ditetradecanoylglycerol + Glycerol 3-phosphate => CMP + proton + Phosphatidylglycerophosphate (ditetradecanoyl, n-C14:0) in the cytosol. Phosphatidylglycerol synthase (n-C14:0), encoded by g.1489.peg.1267.
- Water + Phosphatidylglycerophosphate (ditetradecanoyl, n-C14:0) => Phosphatidylglycerol (ditetradecanoyl, n-C14:0) + hydrogenphosphate in the cytosol. phosphatidylglycerol phosphate phosphatase (n-C14:0), encoded by g.1489.peg.2097.
- 2 Phosphatidylglycerol (ditetradecanoyl, n-C14:0) <=> cardiolipin (tetratetradecanoyl, n-C14:0) + Glycerol in the cytosol. myristoyl-cardiolipin synthase, encoded by g.1489.peg.1035.
- 2 Phosphatidylglycerol (dihexadecanoyl, n-C16:0) <=> cardiolipin (tetrahexadecanoyl, n-C16:0) + Glycerol in the cytosol. palmitoyl-cardiolipin synthase, encoded by g.1489.peg.1035.
- 2 Phosphatidylglycerol (dioctadecanoyl, n-C18:0) <=> cardiolipin (tetraoctadecanoyl, n-C18:0) + Glycerol in the cytosol. stearoyl-cardiolipin synthase, encoded by g.1489.peg.1035.
- 2 Phosphatidylglycerol (12-methyl-tetradecanoyl, anteiso-C15) <=> cardiolipin (12-methyl-tetradecanoyl, anteiso-C15) + Glycerol in the cytosol. anteisopentadecanoyl-cardiolipin synthase, encoded by g.1489.peg.1035.
- 2 Phosphatidylglycerol (14-methyl-hexadecanoyl, anteiso-C17) <=> cardiolipin (14-methyl-hexadecanoyl, anteiso-C17) + Glycerol in the cytosol. anteisoheptadecanoyl-cardiolipin synthase, encoded by g.1489.peg.1035.
- 2 Phosphatidylglycerol (12-methyltridecanoyl, iso-C14) <=> cardiolipin (12-methyl-tridecanoyl, iso-C14) + Glycerol in the cytosol. isotetradecanoyl-cardiolipin synthase, encoded by g.1489.peg.1035.
- 2 Phosphatidylglycerol (13-methyltetradecanoyl, iso-C15) <=> cardiolipin (13-methyl-tetradecanoyl, iso-C15) + Glycerol in the cytosol. isopentadecanoyl-cardiolipin synthase, encoded by g.1489.peg.1035.
- 2 Phosphatidylglycerol (14-methylpentadecanoyl, iso-C16) <=> cardiolipin (14-methyl-pentadecanoyl, iso-C16) + Glycerol in the cytosol. isohexadecanoyl-cardiolipin synthase, encoded by g.1489.peg.1035.
- 2 Phosphatidylglycerol (15-methyl-hexadecanoyl, iso-C17) <=> cardiolipin (15-methyl-hexadecanoyl, iso-C17) + Glycerol in the cytosol. isoheptadecanoyl-cardiolipin synthase, encoded by g.1489.peg.1035.
- Glycerol + Nicotinamide adenine dinucleotide => glycerone + proton + Nicotinamide adenine dinucleotide - reduced in the cytosol. Glycerol dehydrogenase (EC 1.1.1.6), encoded by ((g.1489.peg.267 or g.1489.peg.3193)) or ((g.1489.peg.267 or g.1489.peg.3193)).
- ATP + glycerone => ADP + Dihydroxyacetone phosphate + proton in the cytosol. dihydroxyacetone kinase (EC 2.7.1.29), encoded by ((g.1489.peg.3003)) or ((g.1489.peg.1417)).
- Glycerol 3-phosphate + Nicotinamide adenine dinucleotide <=> Dihydroxyacetone phosphate + proton + Nicotinamide adenine dinucleotide - reduced in the cytosol. Glycerol-3-Phosphate Dehydrogenase (NAD) (EC 1.1.1.8, 1.1.1.94), encoded by ((g.1489.peg.1509)) or ((g.1489.peg.1509)).
- Glycerol 3-phosphate + Nicotinamide adenine dinucleotide phosphate <=> Dihydroxyacetone phosphate + proton + Nicotinamide adenine dinucleotide phosphate - reduced in the cytosol. glycerol-3-phosphate dehydrogenase (NADP) (EC 1.1.1.94), encoded by ((g.1489.peg.1509)) or ((g.1489.peg.1509)).
- Flavin adenine dinucleotide oxidized + Glycerol 3-phosphate <=> Dihydroxyacetone phosphate + Flavin adenine dinucleotide reduced in the cytosol. glycerol 3 phosphate dehydrogenase FAD, encoded by g.1489.peg.1036 or g.1489.peg.354 or g.1489.peg.430.
- ATP + Glycerol => ADP + Glycerol 3-phosphate + proton in the cytosol. Glycerol Kinase (EC 2.7.1.30), encoded by g.1489.peg.1008.
- Dodecanoyl-ACP (n-C12:0ACP) + Glycerol 3-phosphate => 1-acyl-sn-glycerol 3-phosphate(2-) + acyl carrier protein in the cytosol. glycerol-3-phosphate acyltransferase (C12:0) (EC 2.3.1.15), encoded by (g.1489.peg.1217) and (g.1489.peg.1473).
- 1-acyl-sn-glycerol 3-phosphate(2-) + Dodecanoyl-ACP (n-C12:0ACP) => acyl carrier protein + 1,2-didodecanoyl-sn-glycerol 3-phosphate in the cytosol. 1-tetradecanoyl-sn-glycerol 3-phosphate O-acyltransferase (n-C12:0) (EC 2.3.1.51), encoded by g.1489.peg.2370 or g.1489.peg.1596.
- CTP + proton + 1,2-didodecanoyl-sn-glycerol 3-phosphate => CDP-1,2-didodecanoylglycerol + Diphosphate in the cytosol. CDP-diacylglycerol synthetase (n-C12:0) (EC 2.7.7.41), encoded by g.1489.peg.1211.
- CDP-1,2-didodecanoylglycerol + Glycerol 3-phosphate => CMP + proton + Phosphatidylglycerophosphate (didodecanoyl, n-C12:0) in the cytosol. Phosphatidylglycerol synthase (n-C12:0) (EC 2.7.8.5), encoded by g.1489.peg.1267.
- Water + Phosphatidylglycerophosphate (didodecanoyl, n-C12:0) => Phosphatidylglycerol (didodecanoyl, n-C12:0) + hydrogenphosphate in the cytosol. phosphatidylglycerol phosphate phosphatase (n-C14:0) (EC 3.1.3.27), encoded by g.1489.peg.2097.
- CDP-1,2-didodecanoylglycerol + L-serine => CMP + proton + phosphatidylserine (didodecanoyl, n-C12:0) in the cytosol. Phosphatidylserine syntase (n-C12:0) (EC 2.7.8.8), encoded by g.1489.peg.1450.
- proton + phosphatidylserine (didodecanoyl, n-C12:0) => carbon dioxide + phosphatidylethanolamine (didodecanoyl, n-C12:0) in the cytosol. Phosphatidylserine decarboxylase (n-C12:0) (EC 4.1.1.65), encoded by g.1489.peg.1003 or g.1489.peg.588 or g.1489.peg.918.
- 1-acyl-sn-glycerol 3-phosphate(2-) + Water => laurate + Glycerol 3-phosphate + proton in the cytosol. Lysophospholipase L1 (2-acylglycerophosphotidate, n-C12:0), encoded by g.1489.peg.2987.
- Glycerol 3-phosphate + Myristoyl-ACP (n-C14:0ACP) => 1-tetradecanoyl-sn-glycerol 3-phosphate + acyl carrier protein in the cytosol. glycerol-3-phosphate acyltransferase (C14:0) (EC 2.3.1.15), encoded by (g.1489.peg.1473) and (g.1489.peg.1217).
- 1-tetradecanoyl-sn-glycerol 3-phosphate + Myristoyl-ACP (n-C14:0ACP) => acyl carrier protein + 1,2-ditetradecanoyl-sn-glycerol 3-phosphate in the cytosol. 1-tetradecanoyl-sn-glycerol 3-phosphate O-acyltransferase (n-C14:0) (EC 2.3.1.51), encoded by g.1489.peg.1596 or g.1489.peg.2370.
- 1-tetradecanoyl-sn-glycerol 3-phosphate + Water => Glycerol 3-phosphate + proton + tetradecanoate (n-C14:0) in the cytosol. Lysophospholipase L1 (2-acylglycerophosphotidate, n-C14:0), encoded by g.1489.peg.2987.
- Glycerol 3-phosphate + cis-tetradec-7-enoyl-[acyl-carrier protein] (n-C14:1) => 1-tetradec-7-enoyl-sn-glycerol 3-phosphate + acyl carrier protein in the cytosol. glycerol-3-phosphate acyltransferase (C14:1) (EC 2.3.1.15), encoded by (g.1489.peg.1473) and (g.1489.peg.1217).
- 1-tetradec-7-enoyl-sn-glycerol 3-phosphate + cis-tetradec-7-enoyl-[acyl-carrier protein] (n-C14:1) => acyl carrier protein + 1,2-ditetradec-7-enoyl-sn-glycerol 3-phosphate in the cytosol. 1-tetradec-7-enoyl-sn-glycerol 3-phosphate O-acyltransferase (n-C14:1) (EC 2.3.1.51), encoded by g.1489.peg.1596 or g.1489.peg.2370.
- CTP + proton + 1,2-ditetradec-7-enoyl-sn-glycerol 3-phosphate => CDP-1,2-ditetradec-7-enoylglycerol + Diphosphate in the cytosol. CDP-diacylglycerol synthetase (n-C14:1) (EC 2.7.7.41), encoded by g.1489.peg.1211.
- CDP-1,2-ditetradec-7-enoylglycerol + Glycerol 3-phosphate => CMP + proton + Phosphatidylglycerophosphate (ditetradec-7-enoyl, n-C14:1) in the cytosol. Phosphatidylglycerol synthase (n-C14:1), encoded by g.1489.peg.1267.
- Water + Phosphatidylglycerophosphate (ditetradec-7-enoyl, n-C14:1) => Phosphatidylglycerol (ditetradec-7-enoyl, n-C14:1) + hydrogenphosphate in the cytosol. phosphatidylglycerol phosphate phosphatase (n-C14:1), encoded by g.1489.peg.2097.
- CDP-1,2-ditetradec-7-enoylglycerol + L-serine => CMP + proton + phosphatidylserine (ditetradec-7-enoyl, n-C14:1) in the cytosol. Phosphatidylserine syntase (n-C14:1), encoded by g.1489.peg.1450.
- proton + phosphatidylserine (ditetradec-7-enoyl, n-C14:1) => carbon dioxide + phosphatidylethanolamine (ditetradec-7-enoyl, n-C14:1) in the cytosol. Phosphatidylserine decarboxylase (n-C14:1), encoded by g.1489.peg.1003 or g.1489.peg.588 or g.1489.peg.918.
- 1-tetradec-7-enoyl-sn-glycerol 3-phosphate + Water => Glycerol 3-phosphate + proton + tetradecenoate (n-C14:1) in the cytosol. Lysophospholipase L1 (2-acylglycerophosphotidate, n-C14:1), encoded by g.1489.peg.2987.
- Glycerol 3-phosphate + Palmitoyl-ACP (n-C16:0ACP) => 1-hexadecanoyl-sn-glycerol 3-phosphate + acyl carrier protein in the cytosol. glycerol-3-phosphate acyltransferase (C16:0) (EC 2.3.1.15), encoded by (g.1489.peg.1473) and (g.1489.peg.1217).
- 1-hexadecanoyl-sn-glycerol 3-phosphate + Palmitoyl-CoA (n-C16:0CoA) => Coenzyme A + 1,2-dihexadecanoyl-sn-glycerol 3-phosphate in the cytosol. palmitoyl-1-acylglycerol-3-phosphate O-acyltransferase, encoded by g.1489.peg.2370 or g.1489.peg.1596.
- CTP + proton + 1,2-dihexadecanoyl-sn-glycerol 3-phosphate => CDP-1,2-dihexadecanoylglycerol + Diphosphate in the cytosol. CDP-diacylglycerol synthetase (n-C16:0) (EC 2.7.7.41), encoded by g.1489.peg.1211.
- CDP-1,2-dihexadecanoylglycerol + Glycerol 3-phosphate => CMP + proton + Phosphatidylglycerophosphate (dihexadecanoyl, n-C16:0) in the cytosol. Phosphatidylglycerol synthase (n-C16:0) (EC 2.7.8.5), encoded by g.1489.peg.1267.
- Water + Phosphatidylglycerophosphate (dihexadecanoyl, n-C16:0) => Phosphatidylglycerol (dihexadecanoyl, n-C16:0) + hydrogenphosphate in the cytosol. phosphatidylglycerol phosphate phosphatase (n-C16:0) (EC 3.1.3.27), encoded by g.1489.peg.2097.
- CDP-1,2-dihexadecanoylglycerol + L-serine => CMP + proton + phosphatidylserine (dihexadecanoyl, n-C16:0) in the cytosol. Phosphatidylserine syntase (n-C16:0) (EC 2.7.8.8), encoded by g.1489.peg.1450.
- proton + phosphatidylserine (dihexadecanoyl, n-C16:0) => carbon dioxide + phosphatidylethanolamine (dihexadecanoyl, n-C16:0) in the cytosol. Phosphatidylserine decarboxylase (n-C16:0) (EC 4.1.1.65), encoded by g.1489.peg.1003 or g.1489.peg.588 or g.1489.peg.918.
- 1-hexadecanoyl-sn-glycerol 3-phosphate + Palmitoyl-ACP (n-C16:0ACP) => acyl carrier protein + 1,2-dihexadecanoyl-sn-glycerol 3-phosphate in the cytosol. 1-hexadecanoyl-sn-glycerol 3-phosphate O-acyltransferase (n-C16:0) (EC 2.3.1.51), encoded by g.1489.peg.1596 or g.1489.peg.2370.
- 1-hexadecanoyl-sn-glycerol 3-phosphate + Water => Glycerol 3-phosphate + proton + Hexadecanoate (n-C16:0) in the cytosol. Lysophospholipase L1 (2-acylglycerophosphotidate, n-C16:0), encoded by g.1489.peg.2987.
- Glycerol 3-phosphate + cis-hexadec-9-enoyl-[acyl-carrier protein] (n-C16:1) => 1-hexadec-9-enoyl-sn-glycerol 3-phosphate + acyl carrier protein in the cytosol. glycerol-3-phosphate acyltransferase (C16:1) (EC 2.3.1.15), encoded by (g.1489.peg.1473) and (g.1489.peg.1217).
- 1-hexadec-9-enoyl-sn-glycerol 3-phosphate + cis-hexadec-9-enoyl-[acyl-carrier protein] (n-C16:1) => acyl carrier protein + 1,2-dihexadec-9-enoyl-sn-glycerol 3-phosphate in the cytosol. 1-hexadec-7-enoyl-sn-glycerol 3-phosphate O-acyltransferase (n-C16:1) (EC 2.3.1.51), encoded by g.1489.peg.2370 or g.1489.peg.1596.
- CTP + proton + 1,2-dihexadec-9-enoyl-sn-glycerol 3-phosphate => CDP-1,2-dihexadec-9-enoylglycerol + Diphosphate in the cytosol. CDP-diacylglycerol synthetase (n-C16:1) (EC 2.7.7.41), encoded by g.1489.peg.1211.
- CDP-1,2-dihexadec-9-enoylglycerol + Glycerol 3-phosphate => CMP + proton + Phosphatidylglycerophosphate (dihexadec-9-enoyl, n-C16:1) in the cytosol. Phosphatidylglycerol synthase (n-C16:1) (EC 2.7.8.5), encoded by g.1489.peg.1267.
- Water + Phosphatidylglycerophosphate (dihexadec-9-enoyl, n-C16:1) => Phosphatidylglycerol (dihexadec-9-enoyl, n-C16:1) + hydrogenphosphate in the cytosol. phosphatidylglycerol phosphate phosphatase (n-C16:1) (EC 3.1.3.27), encoded by g.1489.peg.2097.
- CDP-1,2-dihexadec-9-enoylglycerol + L-serine => CMP + proton + phosphatidylserine (dihexadec-9-enoyl, n-C16:1) in the cytosol. Phosphatidylserine syntase (n-C16:1) (EC 2.7.8.8), encoded by g.1489.peg.1450.
- proton + phosphatidylserine (dihexadec-9-enoyl, n-C16:1) => carbon dioxide + phosphatidylethanolamine (dihexadec-9enoyl, n-C16:1) in the cytosol. Phosphatidylserine decarboxylase (n-C16:1) (EC 4.1.1.65), encoded by g.1489.peg.1003 or g.1489.peg.588 or g.1489.peg.918.
- 1-hexadec-9-enoyl-sn-glycerol 3-phosphate + Water => Glycerol 3-phosphate + proton + Hexadecenoate (n-C16:1) in the cytosol. Lysophospholipase L1 (2-acylglycerophosphotidate, n-C16:1), encoded by g.1489.peg.2987.
- Glycerol 3-phosphate + Octadecanoyl-ACP (n-C18:0ACP) => 1-octadecanoyl-sn-glycerol 3-phosphate + acyl carrier protein in the cytosol. glycerol-3-phosphate acyltransferase (C18:0) (EC 2.3.1.15), encoded by (g.1489.peg.1473) and (g.1489.peg.1217).
- 1-octadecanoyl-sn-glycerol 3-phosphate + Stearoyl-CoA (n-C18:0CoA) => Coenzyme A + 1,2-dioctadecanoyl-sn-glycerol 3-phosphate in the cytosol. stearoyl-1-acylglycerol-3-phosphate O-acyltransferase, encoded by g.1489.peg.1596 or g.1489.peg.2370.
- CTP + proton + 1,2-dioctadecanoyl-sn-glycerol 3-phosphate => CDP-1,2-dioctadecanoylglycerol + Diphosphate in the cytosol. CDP-diacylglycerol synthetase (n-C18:0) (EC 2.7.7.41), encoded by g.1489.peg.1211.
- CDP-1,2-dioctadecanoylglycerol + Glycerol 3-phosphate => CMP + proton + Phosphatidylglycerophosphate (dioctadecanoyl, n-C18:0) in the cytosol. Phosphatidylglycerol synthase (n-C18:0) (EC 2.7.8.5), encoded by g.1489.peg.1267.
- Water + Phosphatidylglycerophosphate (dioctadecanoyl, n-C18:0) => Phosphatidylglycerol (dioctadecanoyl, n-C18:0) + hydrogenphosphate in the cytosol. phosphatidylglycerol phosphate phosphatase (n-C18:0) (EC 3.1.3.27), encoded by g.1489.peg.2097.
- CDP-1,2-dioctadecanoylglycerol + L-serine => CMP + proton + phosphatidylserine (dioctadecanoyl, n-C18:0) in the cytosol. Phosphatidylserine syntase (n-C18:0) (EC 2.7.8.8), encoded by g.1489.peg.1450.
- proton + phosphatidylserine (dioctadecanoyl, n-C18:0) => carbon dioxide + phosphatidylethanolamine (dioctadecanoyl, n-C18:0) in the cytosol. Phosphatidylserine decarboxylase (n-C18:0) (EC 4.1.1.65), encoded by g.1489.peg.1003 or g.1489.peg.918 or g.1489.peg.588.
- Water + 1,2-dioctadecanoyl-sn-glycerol 3-phosphate => 1,2-Diacyl-sn-glycerol (dioctadecanoyl, n-C18:0) + hydrogenphosphate in the cytosol. Phosphatidate phosphatase (n-C18:0), no gene assigned.
- 1,2-Diacyl-sn-glycerol (dioctadecanoyl, n-C18:0) + ATP => ADP + proton + 1,2-dioctadecanoyl-sn-glycerol 3-phosphate in the cytosol. diacylglycerol kinase (n-C18:0), encoded by g.1489.peg.1181.
- 1-octadecanoyl-sn-glycerol 3-phosphate + Octadecanoyl-ACP (n-C18:0ACP) => acyl carrier protein + 1,2-dioctadecanoyl-sn-glycerol 3-phosphate in the cytosol. 1-octadecanoyl-sn-glycerol 3-phosphate O-acyltransferase (n-C18:0) (EC 2.3.1.51), encoded by g.1489.peg.2370 or g.1489.peg.1596.
- 1-octadecanoyl-sn-glycerol 3-phosphate + Water => Glycerol 3-phosphate + proton + octadecanoate (n-C18:0) in the cytosol. Lysophospholipase L1 (2-acylglycerophosphotidate, n-C18:0), encoded by g.1489.peg.2987.
- Glycerol 3-phosphate + cis-octadec-11-enoyl-[acyl-carrier protein] (n-C18:1) => 1-octadec-11-enoyl-sn-glycerol 3-phosphate + acyl carrier protein in the cytosol. glycerol-3-phosphate acyltransferase (C18:1) (EC 2.3.1.15), encoded by (g.1489.peg.1473) and (g.1489.peg.1217).
- 1-octadec-11-enoyl-sn-glycerol 3-phosphate + cis-octadec-11-enoyl-[acyl-carrier protein] (n-C18:1) => acyl carrier protein + 1,2-dioctadec-11-enoyl-sn-glycerol 3-phosphate in the cytosol. 1-octadec-7-enoyl-sn-glycerol 3-phosphate O-acyltransferase (n-C18:1) (EC 2.3.1.51), encoded by g.1489.peg.1596 or g.1489.peg.2370.
- CTP + proton + 1,2-dioctadec-11-enoyl-sn-glycerol 3-phosphate => CDP-1,2-dioctadec-11-enoylglycerol + Diphosphate in the cytosol. CDP-diacylglycerol synthetase (n-C18:1) (EC 2.7.7.41), encoded by g.1489.peg.1211.
- CDP-1,2-dioctadec-11-enoylglycerol + Glycerol 3-phosphate => CMP + proton + Phosphatidylglycerophosphate (dioctadec-11-enoyl, n-C18:1) in the cytosol. Phosphatidylglycerol synthase (n-C18:1) (EC 2.7.8.5), encoded by g.1489.peg.1267.
- Water + Phosphatidylglycerophosphate (dioctadec-11-enoyl, n-C18:1) => Phosphatidylglycerol (dioctadec-11-enoyl, n-C18:1) + hydrogenphosphate in the cytosol. phosphatidylglycerol phosphate phosphatase (n-C18:1) (EC 3.1.3.27), encoded by g.1489.peg.2097.
- CDP-1,2-dioctadec-11-enoylglycerol + L-serine => CMP + proton + phosphatidylserine (dioctadec-11-enoyl, n-C18:1) in the cytosol. Phosphatidylserine syntase (n-C18:1) (EC 2.7.8.8), encoded by g.1489.peg.1450.
- proton + phosphatidylserine (dioctadec-11-enoyl, n-C18:1) => carbon dioxide + phosphatidylethanolamine (dioctadec-11-enoyl, n-C18:1) in the cytosol. Phosphatidylserine decarboxylase (n-C18:1) (EC 4.1.1.65), encoded by g.1489.peg.1003 or g.1489.peg.588 or g.1489.peg.918.
- 1-octadec-11-enoyl-sn-glycerol 3-phosphate + Water => Glycerol 3-phosphate + proton + octadecenoate (n-C18:1) in the cytosol. Lysophospholipase L1 (2-acylglycerophosphotidate, n-C18:1), encoded by g.1489.peg.2987.
- fa4coa,Anteiso-C15:0 CoA Anteisopentadecanoyl-CoA + Glycerol 3-phosphate + proton => 1-anteisopentadecanoyl-sn-glycerol 3-phosphate (12-methyl-tetradecanoyl, anteiso-C15) + Coenzyme A in the cytosol. anteisopentadecanoyl-glycerol-3-phosphate O-acyltransferase, encoded by (g.1489.peg.1217) and (g.1489.peg.1473).
- 1-anteisopentadecanoyl-sn-glycerol 3-phosphate (12-methyl-tetradecanoyl, anteiso-C15) + fa4coa,Anteiso-C15:0 CoA Anteisopentadecanoyl-CoA => Coenzyme A + proton + 1,2-dianteisopentadecanoyl-sn-glycerol 3-phosphate (12-methyl-tetradecanoyl, anteiso-C15) in the cytosol. anteisopentadecanoyl-1-acylglycerol-3-phosphate O-acyltransferase, encoded by g.1489.peg.2370 or g.1489.peg.1596.
- CTP + proton + 1,2-dianteisopentadecanoyl-sn-glycerol 3-phosphate (12-methyl-tetradecanoyl, anteiso-C15) => CDP-1,2-dianteisopentadecanoylglycerol (12-methyl-tetradecanoyl, anteiso-C15) + Diphosphate in the cytosol. anteisopentadecanoyl-phosphatidate cytidylyltransferase, encoded by g.1489.peg.1211.
- CDP-1,2-dianteisopentadecanoylglycerol (12-methyl-tetradecanoyl, anteiso-C15) + Glycerol 3-phosphate => CMP + proton + Phosphatidylglycerophosphate (12-methyl-tetradecanoyl, anteiso-C15) in the cytosol. anteisopentadecanoyl-CDPdiacylglycerolsn-glycerol-3-phosphate 3-phosphatidyltransferase, encoded by g.1489.peg.1267.
- Water + Phosphatidylglycerophosphate (12-methyl-tetradecanoyl, anteiso-C15) => Phosphatidylglycerol (12-methyl-tetradecanoyl, anteiso-C15) + hydrogenphosphate in the cytosol. anteisopentadecanoyl-Phosphatidylglycerophosphate phosphohydrolase, encoded by g.1489.peg.2097.
- CDP-1,2-dianteisopentadecanoylglycerol (12-methyl-tetradecanoyl, anteiso-C15) + L-serine => CMP + proton + Phosphatidylserine (12-methyl-tetradecanoyl, anteiso-C15) in the cytosol. anteisopentadecanoyl-CDPdiacylglycerol-serine O-phosphatidyltransferase, encoded by g.1489.peg.1450.
- proton + Phosphatidylserine (12-methyl-tetradecanoyl, anteiso-C15) => carbon dioxide + Phosphatidylethanolamine (12-methyl-tetradecanoyl, anteiso-C15) in the cytosol. anteisopentadecanoyl-phosphatidylserine decarboxylase, encoded by g.1489.peg.1003 or g.1489.peg.588 or g.1489.peg.918.
- fa12coa,Anteiso-C17:0 CoA Anteisoheptadecanoyl-CoA + Glycerol 3-phosphate => 1-anteisoheptadecanoyl-sn-glycerol 3-phosphate (14-methyl-hexadecanoyl, anteiso-C17) + Coenzyme A in the cytosol. anteisoheptadecanoyl-glycerol-3-phosphate O-acyltransferase, encoded by (g.1489.peg.1473) and (g.1489.peg.1217).
- 1-anteisoheptadecanoyl-sn-glycerol 3-phosphate (14-methyl-hexadecanoyl, anteiso-C17) + fa12coa,Anteiso-C17:0 CoA Anteisoheptadecanoyl-CoA => Coenzyme A + 1,2-dianteisoheptadecanoyl-sn-glycerol 3-phosphate (14-methyl-hexadecanoyl, anteiso-C17) in the cytosol. anteisoheptadecanoyl-1-acylglycerol-3-phosphate O-acyltransferase, encoded by g.1489.peg.1596 or g.1489.peg.2370.
- CTP + proton + 1,2-dianteisoheptadecanoyl-sn-glycerol 3-phosphate (14-methyl-hexadecanoyl, anteiso-C17) => CDP-1,2-dianteisoheptadecanoylglycerol (14-methyl-hexadecanoyl, anteiso-C17) + Diphosphate in the cytosol. anteisoheptadecanoyl-phosphatidate cytidylyltransferase, encoded by g.1489.peg.1211.
- CDP-1,2-dianteisoheptadecanoylglycerol (14-methyl-hexadecanoyl, anteiso-C17) + Glycerol 3-phosphate => CMP + proton + Phosphatidylglycerophosphate (14-methyl-hexadecanoyl, anteiso-C17) in the cytosol. anteisoheptadecanoyl-CDPdiacylglycerolsn-glycerol-3-phosphate 3-phosphatidyltransferase, encoded by g.1489.peg.1267.